One subsystem of filtered-Reactions.tbl (DriesClose/Validation-PaRMMoSaHN), a genome-scale metabolic model of an organism or community that the file does not name: 5 reactions and 1 gene.

reaction | equation | compartment | EC | gene rule | PMID
acyl-CoA oxidase (octadecanoyl-CoA), peroxisomal | H+ + O2 + strcoa => H2O2 + (2E)-Octadecenoyl-CoA | cytosol | 1.3.3.6 | HFBJIN_02665 | -
acyl-CoA oxidase (hexadecanoyl-CoA), peroxisomal | O2 + Palmitoyl-CoA => H2O2 + (2E)-Hexadecenoyl-CoA | cytosol | 1.3.3.6 | HFBJIN_02665 | -
acyl-CoA oxidase | O2 + Myristoyl-CoA => H2O2 + (2E)-Tetradecenoyl-CoA | cytosol | 1.3.3.6 | HFBJIN_02665 | -
acyl-CoA oxidase (dodecanoyl-CoA), peroxisomal | O2 + Lauroyl-CoA => H2O2 + (2E)-Dodecenoyl-CoA | cytosol | 1.3.3.6 | HFBJIN_02665 | -
acyl-CoA oxidase (decanoyl-CoA), peroxisomal | O2 + Decanoyl-CoA => H2O2 + (2E)-Decenoyl-CoA | cytosol | 1.3.3.6 | HFBJIN_02665 | -

Subsystem: fatty acid beta-oxidation V (unsaturated, odd number, di-isomerase-dependent)